# Cardiolipin Biosynthesis CL(18:2(9Z,12Z)/18:1(9Z)/16:1(9Z)/18:1(9Z)) (PW300820)

Organism: Mus musculus
Category: Metabolic
Propagated by homology from PW219109

## Summary
Cardiolipin (CL) is an important component of the inner mitochondrial membrane where it constitutes about 20% of the total lipid composition. It is essential for the optimal function of numerous enzymes that are involved in mitochondrial energy metabolism (Wikipedia). Cardiolipin biosynthesis occurs mainly in the mitochondria, but there also exists an alternative synthesis route for CDP-diacylglycerol that takes place in the endoplasmic reticulum. This second route may supplement this pathway. All membrane-localized enzymes are coloured dark green in the image. First, dihydroxyacetone phosphate (or glycerone phosphate) from glycolysis is used by the cytosolic enzyme glycerol-3-phosphate dehydrogenase [NAD(+)] to synthesize sn-glycerol 3-phosphate. Second, the mitochondrial outer membrane enzyme glycerol-3-phosphate acyltransferase esterifies an acyl-group to the sn-1 position of sn-glycerol 3-phosphate to form 1-acyl-sn-glycerol 3-phosphate (lysophosphatidic acid or LPA). Third, the enzyme 1-acyl-sn-glycerol-3-phosphate acyltransferase converts LPA into phosphatidic acid (PA or 1,2-diacyl-sn-glycerol 3-phosphate) by esterifying an acyl-group to the sn-2 position of the glycerol backbone. PA is then transferred to the inner mitochondrial membrane to continue cardiolipin synthesis. Fourth, magnesium-dependent phosphatidate cytidylyltransferase catalyzes the conversion of PA into CDP-diacylglycerol. Fifth, CDP-diacylglycerol--glycerol-3-phosphate 3-phosphatidyltransferase synthesizes phosphatidylglycerophosphate (PGP). Sixth, phosphatidylglycerophosphatase and protein-tyrosine phosphatase dephosphorylates PGP to form phosphatidylglycerol (PG). Last, cardiolipin synthase catalyzes the synthesis of cardiolipin by transferring a phosphatidyl group from a second CDP-diacylglycerol to PG. It requires a divalent metal cation cofactor.

## Reactions among these elements
1. Dihydroxyacetone phosphate + NADH => Glycerol 3-phosphate + NAD; catalyst: Glycerol-3-phosphate dehydrogenase [NAD(+)], cytoplasmic (Gpd1)
2. Linoleoyl-CoA + Glycerol 3-phosphate => Coenzyme A + LysoPA(18:2(9Z,12Z)/0:0); catalyst: Glycerol-3-phosphate acyltransferase (Gpam), glycerol-3-phosphate acyltransferase
3. LysoPA(18:2(9Z,12Z)/0:0) + Oleoyl-CoA => PA(18:2(9Z,12Z)/18:1(9Z)) + Coenzyme A; catalyst: 1-Acyl-sn-glycerol-3-phosphate acyltransferase epsilon (Agpat5)
4. Cytidine triphosphate + PA(18:2(9Z,12Z)/18:1(9Z)) => Pyrophosphate + CDP-DG(18:2(9Z,12Z)/18:1(9Z)); catalyst: Phosphatidate cytidylyltransferase 2 (Cds2)
5. CDP-DG(18:2(9Z,12Z)/18:1(9Z)) + Glycerol 3-phosphate => PGP(18:2(9Z,12Z)/18:1(9Z)) + Cytidine monophosphate; catalyst: CDP-diacylglycerol--glycerol-3-phosphate 3-phosphatidyltransferase, mitochondrial (Pgs1)

## Proteins
Glycerol-3-phosphate dehydrogenase [NAD(+)], cytoplasmic (Gpd1, P13707); Glycerol-3-phosphate dehydrogenase [NAD(+)], cytoplasmic (Gpd1, Q5DTS5); 1-Acyl-sn-glycerol-3-phosphate acyltransferase epsilon (Agpat5, Q9D1E8); 1-acyl-sn-glycerol-3-phosphate acyltransferase epsilon (Agpat5, Q8CGN6); Phosphatidate cytidylyltransferase 2 (Cds2, Q99L43); Phosphatidate cytidylyltransferase 2 (Cds2, Q6NSU1); CDP-diacylglycerol--glycerol-3-phosphate 3-phosphatidyltransferase, mitochondrial (Pgs1, Q8BHF7); CDP-diacylglycerol--glycerol-3-phosphate 3-phosphatidyltransferase, mitochondrial (Pgs1, Q8R4R7); Phosphatidylglycerophosphatase and protein-tyrosine phosphatase 1 (Ptpmt1, Q66GT5); Phosphatidylglycerophosphatase and protein-tyrosine phosphatase 1 (Ptpmt1, Q9D622); Glycerol-3-phosphate acyltransferase; Cardiolipin synthase

## Genes in the diagram
Gpam, Crls1

## Metabolites
CDP-DG(16:1(9Z)/18:1(9Z)); CDP-DG(18:2(9Z,12Z)/18:1(9Z)); Coenzyme A; Cytidine monophosphate; Cytidine triphosphate; Dihydroxyacetone phosphate; Glycerol 3-phosphate; Hydrogen Ion; Linoleoyl-CoA; LysoPA(18:2(9Z,12Z)/0:0); NAD; NADH; Oleoyl-CoA; PA(18:2(9Z,12Z)/18:1(9Z)); PG(16:0/16:0); PGP(18:2(9Z,12Z)/18:1(9Z)); Phosphate; Pyrophosphate; Water